Carbohydrate Metabolism in an organism or community that the file does not name
Subsystem of L_rhamnosus_GG (BioSystemsUM/lab_models), a genome-scale metabolic model of an organism or community that the file does not name. It holds 3 reactions and 3 genes.
The model file names no subsystems; reactions are grouped by the subsystem or pathway that their identifiers have in BiGG, VMH, KEGG or MetaCyc, so a group may be only a fragment of its pathway.

1. Alpha-D-Glucose 1-epimerase
   Alpha D-glucose <=> Beta-D-Glucose  (cytoplasm)
   Genes: LG00694 [LGG_00694]

2. Acetolactate decarboxylase, EC 4.1.1.5
   (S)-2-Acetolactate + H+ => R Acetoin + CO2  (cytoplasm)
   Genes: LG00937 [LGG_00937]

3. DTDP-4-dehydrorhamnose reductase
   DTDP-4-dehydro-6-deoxy-L-mannose + H+ + Nicotinamide adenine dinucleotide phosphate - reduced => dTDP-L-rhamnose + Nicotinamide adenine dinucleotide phosphate  (cytoplasm)
   Genes: LG01996 [LGG_01996]